SRR9206042.asm1 (Gibbons-Lab/2021_microbiome_course_data): Histidine metabolism
Organism: an organism or community that the file does not name
21 reactions and 15 genes.
The model file names no subsystems; reactions are grouped by the subsystem or pathway that their identifiers have in BiGG, VMH, KEGG or MetaCyc, so a group may be only a fragment of its pathway.

1. Allantoate amidinohydrolase  reversible, EC 3.5.3.4
   Allantoate + H2O <=> (-)-Ureidoglycolate + Urea  (cytosol)

2. N-Formyl-L-glutamate amidohydrolase, EC 3.5.1.68
   N-Formyl-L-glutamate + H2O => Formate + L-Glutamate + H+  (cytosol)

3. Histidinol-phosphate transaminase, EC 2.6.1.9
   L-Glutamate + 3-(Imidazol-4-yl)-2-oxopropyl phosphate => 2-Oxoglutarate + L-Histidinol phosphate  (cytosol)
   Genes: k141_42_30

4. Histidinol-phosphatase, EC 3.1.3.15
   H2O + L-Histidinol phosphate => L-Histidinol + Phosphate  (cytosol)
   Genes: k141_42_31 or k141_57_19

5. Histidinol dehydrogenase, cytosol, EC 1.1.1.23
   H2O + L-Histidinol + 2 NAD+ => 3 H+ + L-Histidine + 2 NADH  (cytosol)
   Genes: k141_42_29

6. Histidase r, EC 4.3.1.3
   L-Histidine => Ammonium + Urocanate  (cytosol)
   Genes: k141_37_15

7. Urocanase, EC 4.2.1.49
   H2O + Urocanate => 4-Imidazolone-5-propanoate  (cytosol)
   Genes: k141_37_14

8. 4 Imidazolone 5 propanoate propionase
   4-Imidazolone-5-propanoate + H2O => N-Formimino-L-glutamate  (cytosol)
   Genes: k141_37_16

9. N Formimino L glutamate formiminohydrolase
   H2O + N-Formimino-L-glutamate => Formamide + L-Glutamate  (cytosol)

10. Imidazolonepropionase, EC 3.5.2.7
   4-Imidazolone-5-propanoate + H2O => N-Formimidoyl-L-glutamate  (cytosol)
   Genes: k141_37_16

11. Formimidoyltransferase cyclodeaminase, EC 2.1.2.5, 4.3.1.4
   N-Formimidoyl-L-glutamate + 5,6,7,8-Tetrahydrofolate => 5-Formiminotetrahydrofolate + L-Glutamate  (cytosol)
   Genes: k141_37_13

12. Histidinol dehydrogenase, EC 1.1.1.23
   H2O + L-Histidinol + 2 NAD+ => 3 H+ + L-Histidine + 2 NADH  (cytosol)
   Genes: k141_42_29

13. Histidinol dehydrogenase step (Histidinal forming)
   L-Histidinol + NAD+ <=> H+ + L-histidinal + NADH  (cytosol)
   Genes: k141_42_29

14. Histidinol dehydrogenase (histidine forming)
   H2O + L-histidinal + NAD+ => 2 H+ + L-Histidine + NADH  (cytosol)
   Genes: k141_42_29

15. Phosphoribosylpyrophosphate synthetase, EC 2.7.6.1
   ATP + Alpha-D-Ribose 5-phosphate <=> AMP + H+ + 5-Phospho-alpha-D-ribose 1-diphosphate  (cytosol)
   Genes: k141_42_235

16. ATP phosphoribosyltransferase, EC 2.4.2.17
   ATP + 5-Phospho-alpha-D-ribose 1-diphosphate => Diphosphate + 1-(5-Phosphoribosyl)-ATP  (cytosol)
   Genes: k141_42_28

17. Phosphoribosyl-ATP pyrophosphatase, EC 3.6.1.31
   H2O + 1-(5-Phosphoribosyl)-ATP => H+ + Diphosphate + 1-(5-Phosphoribosyl)-AMP  (cytosol)
   Genes: k141_42_29 or k141_42_35 or k141_57_63

18. Phosphoribosyl-AMP cyclohydrolase, EC 3.5.4.19
   H2O + 1-(5-Phosphoribosyl)-AMP => 1-(5-Phosphoribosyl)-5-[(5-phosphoribosylamino)methylideneamino]imidazole-4-carboxamide  (cytosol)
   Genes: k141_42_29 or k141_42_35

19. 1-(5-phosphoribosyl)-5-[(5-phosphoribosylamino)methylideneamino)imidazole-4-carboxamide isomerase, EC 5.3.1.16
   1-(5-Phosphoribosyl)-5-[(5-phosphoribosylamino)methylideneamino]imidazole-4-carboxamide <=> 5-[(5-phospho-1-deoxyribulos-1-ylamino)methylideneamino]-1-(5-phosphoribosyl)imidazole-4-carboxamide  (cytosol)
   Genes: k141_42_33 or k141_42_34

20. Imidazole-glycerol-3-phosphate synthase, EC 2.4.2.-, 4.1.3.-
   L-Glutamine + 5-[(5-phospho-1-deoxyribulos-1-ylamino)methylideneamino]-1-(5-phosphoribosyl)imidazole-4-carboxamide => 5-Amino-1-(5-Phospho-D-ribosyl)imidazole-4-carboxamide + D-erythro-1-(Imidazol-4-yl)glycerol 3-phosphate + L-Glutamate + H+  (cytosol)
   Genes: k141_42_32 or k141_42_34 or (k141_42_32 and k141_42_34)

21. Imidazoleglycerol-phosphate dehydratase, EC 4.2.1.19
   D-erythro-1-(Imidazol-4-yl)glycerol 3-phosphate => H2O + 3-(Imidazol-4-yl)-2-oxopropyl phosphate  (cytosol)
   Genes: k141_42_31

Genes: k141_37_16, k141_42_28, k141_37_13, k141_42_29, k141_37_15, k141_42_31, k141_57_19, k141_42_30, k141_42_32, k141_42_34, k141_42_35, k141_57_63, k141_42_33, k141_42_235, k141_37_14